model_Enovogranatense_leaf (Grupo-de-Diseno-de-Productos-y-Procesos/GEMs-E.-novogranatense): Pentose phosphate pathway
Organism: an organism or community that the file does not name
17 reactions and 38 genes.
The model file names no subsystems; reactions are grouped by the subsystem or pathway that their identifiers have in BiGG, VMH, KEGG or MetaCyc, so a group may be only a fragment of its pathway.

- ATP + ribose-5-phosphate <-> AMP + H+ + PRPP in the cytosol. ATP:D-ribose-5-phosphate pyrophosphotransferase (EC 2.7.6.1), encoded by KAJ8754823.1 or KAJ8774498.1.
- ribose-5-phosphate <-> D-Ribulose5-phosphate in the cytosol. D-Ribose-5-phosphate ketol-isomerase (EC 5.3.1.6), encoded by KAJ8746906.1 or KAJ8754960.1 or KAJ8758506.1 or KAJ8759657.1 or KAJ8760327.1 or KAJ8760633.1 or KAJ8760678.1 or KAJ8763504.1 or KAJ8763844.1 or KAJ8770283.1.
- NADP + 6-Phospho-D-gluconate <-> NADPH + CO2 + D-Ribulose5-phosphate in the cytosol. 6-Phospho-D-gluconate:NADP+ 2-oxidoreductase (decarboxylating) (EC 1.1.1.44, 1.1.1.351), encoded by KAJ8751775.1 or KAJ8764899.1 or KAJ8768576.1 or KAJ8775173.1.
- ribose-5-phosphate <-> D-Ribulose5-phosphate in the n0. D-Ribose-5-phosphate ketol-isomerase (EC 5.3.1.6), encoded by KAJ8746906.1 or KAJ8754960.1 or KAJ8758506.1 or KAJ8759657.1 or KAJ8760327.1 or KAJ8760633.1 or KAJ8760678.1 or KAJ8763504.1 or KAJ8763844.1 or KAJ8770283.1.
- NADP + 6-Phospho-D-gluconate <-> NADPH + CO2 + D-Ribulose5-phosphate in the m0. 6-Phospho-D-gluconate:NADP+ 2-oxidoreductase (decarboxylating) (EC 1.1.1.44, 1.1.1.351), encoded by KAJ8751775.1 or KAJ8764899.1 or KAJ8768576.1 or KAJ8775173.1.
- Glyceraldehyde3-phosphate + Sedoheptulose7-phosphate <-> ribose-5-phosphate + D-Xylulose5-phosphate in the d0. Sedoheptulose-7-phosphate:D-glyceraldehyde-3-phosphate (EC 2.2.1.1), encoded by KAJ8749038.1 or KAJ8754649.1 or KAJ8754680.1 or KAJ8769776.1 or KAJ8771479.1 or KAJ8900179.1.
- ATP + ribose-5-phosphate <-> AMP + H+ + PRPP in the d0. ATP:D-ribose-5-phosphate pyrophosphotransferase (EC 2.7.6.1), encoded by KAJ8754823.1 or KAJ8774498.1.
- ribose-5-phosphate <-> D-Ribulose5-phosphate in the d0. D-Ribose-5-phosphate ketol-isomerase (EC 5.3.1.6), encoded by KAJ8746906.1 or KAJ8754960.1 or KAJ8758506.1 or KAJ8759657.1 or KAJ8760327.1 or KAJ8760633.1 or KAJ8760678.1 or KAJ8763504.1 or KAJ8763844.1 or KAJ8770283.1.
- NADP + 6-Phospho-D-gluconate <-> NADPH + CO2 + D-Ribulose5-phosphate in the d0. 6-Phospho-D-gluconate:NADP+ 2-oxidoreductase (decarboxylating) (EC 1.1.1.44, 1.1.1.351), encoded by KAJ8751775.1 or KAJ8764899.1 or KAJ8768576.1 or KAJ8775173.1.
- D-Ribulose5-phosphate <-> D-Xylulose5-phosphate in the d0. D-Ribulose-5-phosphate 3-epimerase (EC 5.1.3.1), encoded by KAJ8750356.1 or KAJ8753303.1.
- Glyceraldehyde3-phosphate + 6-O-phosphonato-beta-D-fructofuranose <-> D-Xylulose5-phosphate + D-Erythrose4-phosphate in the d0. D-Fructose 6-phosphate:D-glyceraldehyde-3-phosphate glycolaldehyde transferase (EC 2.2.1.1), encoded by KAJ8749038.1 or KAJ8754649.1 or KAJ8754680.1 or KAJ8769776.1 or KAJ8771479.1 or KAJ8900179.1.
- Glyceraldehyde3-phosphate + Sedoheptulose7-phosphate <-> D-Erythrose4-phosphate + 6-O-phosphonato-beta-D-fructofuranose in the d0. TRANSALDOL-RXN (EC 2.2.1.2), encoded by KAJ8759353.1 or KAJ8767632.1.
- ATP + GLCN <-> ADP + H+ + 6-Phospho-D-gluconate in the cytosol. ATP:D-Gluconate 6-phosphotransferase (EC 2.7.1.12), encoded by KAJ8771292.1.
- H2O + 6-phospho-D-glucono-1-5-lactone <-> H+ + 6-Phospho-D-gluconate in the cytosol. 6-Phospho-D-glucono-1,5-lactone lactonohydrolase (EC 3.1.1.31), encoded by KAJ8760616.1 or KAJ8760819.1 or KAJ8760829.1 or KAJ8769745.1 or KAJ8773361.1 or KAJ8775280.1.
- NADP + beta-D-Glucose 6-phosphate <-> NADPH + H+ + 6-phospho-D-glucono-1-5-lactone in the cytosol. beta-D-Glucose-6-phosphate:NADP+ 1-oxoreductase (EC 1.1.1.49), encoded by KAJ8748623.1 or KAJ8750386.1 or KAJ8752432.1 or KAJ8759224.1 or KAJ8768216.1.
- NADP + beta-D-Glucose 6-phosphate <-> NADPH + H+ + 6-phospho-D-glucono-1-5-lactone in the d0. beta-D-Glucose-6-phosphate:NADP+ 1-oxoreductase (EC 1.1.1.49), encoded by KAJ8748623.1 or KAJ8750386.1 or KAJ8752432.1 or KAJ8759224.1 or KAJ8768216.1.
- H2O + 6-phospho-D-glucono-1-5-lactone <-> H+ + 6-Phospho-D-gluconate in the d0. 6-Phospho-D-glucono-1,5-lactone lactonohydrolase (EC 3.1.1.31), encoded by KAJ8760616.1 or KAJ8760819.1 or KAJ8760829.1 or KAJ8769745.1 or KAJ8773361.1 or KAJ8775280.1.